S55_minglc_871_04-11-2021 (andreas-wagner-uzh/community-assembly-2022): genome-scale metabolic model of an organism or community that the file does not name
File S55_minglc_871_04-11-2021.xml in the GitHub repository andreas-wagner-uzh/community-assembly-2022.

The model has 2163 reactions, 5616 metabolites and 0 genes. Metabolites by compartment: cytosol 4836, periplasm 447, extracellular space 333.
The model file names no subsystems; reactions are grouped by the subsystem or pathway that their identifiers have in BiGG, VMH, KEGG or MetaCyc, so a group may be only a fragment of its pathway.

Subsystems (reactions, genes):
- Transport: 775, 0
- Reactions with no subsystem: 727, 0
- Exchange and demand reactions: 314, 0
- Purine metabolism: 15, 0
- Cysteine and methionine metabolism: 12, 0
- Arginine and proline metabolism: 12, 0
- Benzoate degradation: 11, 0
- Pyrimidine metabolism: 11, 0
- Caffeine metabolism: 9, 0
- Fructose and mannose metabolism: 9, 0
- Glycine, serine and threonine metabolism: 9, 0
- Phenylalanine metabolism: 8, 0
- Tyrosine metabolism: 8, 0
- Ascorbate and aldarate metabolism: 8, 0
- Tryptophan metabolism: 8, 0
- Histidine metabolism: 7, 0
- Propanoate metabolism: 7, 0
- Sulfur metabolism: 6, 0
- Pantothenate and CoA biosynthesis: 6, 0
- Lysine biosynthesis: 6, 0
- Glycolysis / Gluconeogenesis: 6, 0
- Lysine degradation: 6, 0
- Flavonoid biosynthesis: 6, 0
- Alanine, aspartate and glutamate metabolism: 5, 0
- Butanoate metabolism: 5, 0
- Aminobenzoate degradation: 5, 0
- Phenylalanine, tyrosine and tryptophan biosynthesis: 5, 0
- Toluene degradation: 5, 0
- Pentose and glucuronate interconversions: 5, 0
- Primary bile acid biosynthesis: 5, 0
- Glyoxylate and dicarboxylate metabolism: 5, 0
- Folate biosynthesis: 5, 0
- Phenylpropanoid biosynthesis: 4, 0
- Methane metabolism: 4, 0
- Glycerophospholipid metabolism: 4, 0
- Steroid hormone biosynthesis: 4, 0
- Nicotinate and nicotinamide metabolism: 4, 0
- Riboflavin metabolism: 4, 0
- Xylene degradation: 4, 0
- One carbon pool by folate: 3, 0
- Carotenoid biosynthesis: 3, 0
- Pentose phosphate pathway: 3, 0
- Amino sugar and nucleotide sugar metabolism: 3, 0
- Cyanoamino acid metabolism: 3, 0
- Polyketide sugar unit biosynthesis: 3, 0
- Thiamine metabolism: 3, 0
- Citrate cycle (TCA cycle): 3, 0
- Spodoptera littoralis pheromone biosynthesis: 3, 0
- Pyruvate metabolism: 3, 0
- Steroid biosynthesis: 3, 0
- beta-Alanine metabolism: 3, 0
- Tropane, piperidine and pyridine alkaloid biosynthesis: 3, 0
- Starch and sucrose metabolism: 3, 0
- Chlorocyclohexane and chlorobenzene degradation: 2, 0
- D-sorbitol biosynthesis I: 2, 0
- Chloroalkane and chloroalkene degradation: 2, 0
- Nitrogen metabolism: 2, 0
- Styrene degradation: 2, 0
- Galactose metabolism: 2, 0
- Ubiquinone and other terpenoid-quinone biosynthesis: 2, 0
- Taurine and hypotaurine metabolism: 2, 0
- Glycerolipid metabolism: 2, 0
- Phosphonate and phosphinate metabolism: 2, 0
- Glutathione metabolism: 2, 0
- arachidonate metabolites biosynthesis: 2, 0
- Biosynthesis of unsaturated fatty acids: 2, 0
- Fatty acid elongation: 1, 0
- glycolate and glyoxylate degradation III: 1, 0
- D-Glutamine and D-glutamate metabolism: 1, 0
- Naphthalene degradation: 1, 0
- phytyl diphosphate biosynthesis: 1, 0
- Terpenoid backbone biosynthesis: 1, 0
- mannitol degradation II: 1, 0
- S-methyl-L-methionine cycle: 1, 0
- N-methyl-Δ1-pyrrolinium cation biosynthesis: 1, 0
- Biotin metabolism: 1, 0
- cyanurate degradation: 1, 0
- propene degradation: 1, 0
- 4-hydroxyphenylacetate degradation: 1, 0
- manganese oxidation I: 1, 0
- L-lysine degradation IX: 1, 0
- Arachidonic acid metabolism: 1, 0
- L-glutamate degradation V (via hydroxyglutarate): 1, 0
- sulfide oxidation III (persulfide dioxygenase): 1, 0
- D-arabinose degradation II: 1, 0
- C5-Branched dibasic acid metabolism: 1, 0
- cinchona alkaloids biosynthesis: 1, 0
- Biosynthesis of vancomycin group antibiotics: 1, 0
- Isoflavonoid biosynthesis: 1, 0
- L-proline biosynthesis II (from arginine): 1, 0
- L-tyrosine degradation IV (to 4-methylphenol): 1, 0
- homospermidine biosynthesis: 1, 0
- D-Alanine metabolism: 1, 0
- Fluorobenzoate degradation: 1, 0
- Valine, leucine and isoleucine degradation: 1, 0
- Porphyrin and chlorophyll metabolism: 1, 0
- Carbon fixation in photosynthetic organisms: 1, 0
- beta-alanine biosynthesis II: 1, 0
- Polycyclic aromatic hydrocarbon degradation: 1, 0
- Synthesis and degradation of ketone bodies: 1, 0
- Caprolactam degradation: 1, 0
- Atrazine degradation: 1, 0

Biomass reaction ECOLI_1_Biomass: H2O [cytosol] + ATP [cytosol] + NAD [cytosol] + NADP [cytosol] + CoA [cytosol] + FAD [cytosol] + Pyridoxal phosphate [cytosol] + S-Adenosyl-L-methionine [cytosol] + Fe2+ [cytosol] + L-Glutamate [cytosol] + Heme [cytosol] + Manganese [cytosol] + Glycine [cytosol] + Zn2+ [cytosol] + L-Alanine [cytosol] + GTP [cytosol] + L-Lysine [cytosol] + L-Aspartate [cytosol] + Sulfate [cytosol] + L-Arginine [cytosol] + CTP [cytosol] + L-Glutamine [cytosol] + L-Serine [cytosol] + TPP [cytosol] + L-Methionine [cytosol] + UTP [cytosol] + Ca2+ [cytosol] + L-Tryptophan [cytosol] + L-Phenylalanine [cytosol] + L-Tyrosine [cytosol] + L-Cysteine [cytosol] + Tetrahydrofolate [cytosol] + C00115 [cytosol] + L-Leucine [cytosol] + dATP [cytosol] + L-Histidine [cytosol] + 5-10-Methylenetetrahydrofolate [cytosol] + L-Proline [cytosol] + L-Asparagine [cytosol] + Co2+ [cytosol] + L-Valine [cytosol] + L-Threonine [cytosol] + 10-Formyltetrahydrofolate [cytosol] + K+ [cytosol] + Riboflavin [cytosol] + dGTP [cytosol] + Mg [cytosol] + L-Isoleucine [cytosol] + dCTP [cytosol] + TTP [cytosol] + Siroheme [cytosol] + NH3 [cytosol] + C03543 [cytosol] + 2-Octaprenyl-6-hydroxyphenol [cytosol] + kdo2-lipid iva [extracellular space] + Molybdate [cytosol] + cu2 [cytosol] + fe3 [cytosol] + murein5px4p [periplasm] + Phosphatidylethanolamine (dihexadecanoyl, n-C16:0) [cytosol] + pe160 [periplasm] + Phosphatidylethanolamine (dihexadec-9enoyl, n-C16:1) [cytosol] + pe161 [periplasm] => ADP [cytosol] + Phosphate [cytosol] + PPi [cytosol] + H+ [cytosol]

Biomass reaction E. coli biomass objective function (iJO1366) - WT - with 53.95 GAM estimate: 0.000223 2-Demethylmenaquinol 8 [cytosol] + 2.5e-05 [2Fe-2S] iron-sulfur cluster [cytosol] + 0.000248 [4Fe-4S] iron-sulfur cluster [cytosol] + 48.7529 H2O [cytosol] + 54.12 ATP [cytosol] + 0.001787 NAD [cytosol] + 4.5e-05 NADH [cytosol] + 0.000335 NADPH [cytosol] + 0.000112 NADP [cytosol] + 0.000168 CoA [cytosol] + 0.000223 FAD [cytosol] + 0.000223 Pyridoxal phosphate [cytosol] + 0.000223 S-Adenosyl-L-methionine [cytosol] + 0.006388 Fe2+ [cytosol] + 0.000279 Acetyl-CoA [cytosol] + 0.255712 L-Glutamate [cytosol] + 0.000223 Heme [cytosol] + 0.000658 Manganese [cytosol] + 0.595297 Glycine [cytosol] + 0.000324 Zn2+ [cytosol] + 0.499149 L-Alanine [cytosol] + 0.209121 GTP [cytosol] + 0.333448 L-Lysine [cytosol] + 0.234232 L-Aspartate [cytosol] + 0.000223 GSH [cytosol] + 0.004126 Sulfate [cytosol] + 0.28742 L-Arginine [cytosol] + 0.129799 CTP [cytosol] + 0.255712 L-Glutamine [cytosol] + 0.209684 L-Serine [cytosol] + 0.000223 TPP [cytosol] + 0.149336 L-Methionine [cytosol] + 0.140101 UTP [cytosol] + 0.004952 Ca2+ [cytosol] + 0.055234 L-Tryptophan [cytosol] + 0.180021 L-Phenylalanine [cytosol] + 0.133993 L-Tyrosine [cytosol] + 3.1e-05 Malonyl-CoA [cytosol] + 9.8e-05 Succinyl-CoA [cytosol] + 0.088988 L-Cysteine [cytosol] + 0.000223 Tetrahydrofolate [cytosol] + 2e-06 btn [cytosol] + 0.437778 L-Leucine [cytosol] + 0.024805 dATP [cytosol] + 0.03327 Putrescine [cytosol] + 0.092056 L-Histidine [cytosol] + 0.000223 5-10-Methylenetetrahydrofolate [cytosol] + 0.214798 L-Proline [cytosol] + 0.234232 L-Asparagine [cytosol] + 2.4e-05 Co2+ [cytosol] + 0.154187 glycogen [cytosol] + 0.411184 L-Valine [cytosol] + 0.246506 L-Threonine [cytosol] + 0.000223 adocbl [cytosol] + 0.000223 10-Formyltetrahydrofolate [cytosol] + 0.18569 K+ [cytosol] + 0.000223 chor [cytosol] + 0.000223 Riboflavin [cytosol] + 0.025612 dGTP [cytosol] + 0.000307 ni2 [cytosol] + 0.008253 Mg [cytosol] + 0.006744 Spermidine [cytosol] + 0.000223 QH2 [cytosol] + 0.282306 L-Isoleucine [cytosol] + 0.000223 5mthf [cytosol] + 0.025612 dCTP [cytosol] + 0.024805 TTP [cytosol] + 0.004952 cl [cytosol] + 0.000223 Siroheme [cytosol] + 0.012379 NH3 [cytosol] + 5.5e-05 udcpdp [cytosol] + 0.000223 Menaquinol [cytosol] + 7e-06 Molybdate [cytosol] + 0.000116 Bis-molybdopterin guanine dinucleotide [cytosol] + 0.002944 clpn160 [periplasm] + 0.00229 clpn161 [periplasm] + 0.00118 clpn181 [periplasm] + 0.008151 colipa [extracellular space] + 0.000674 cu2 [cytosol] + 0.000223 Enterochelin [cytosol] + 0.007428 fe3 [cytosol] + 0.000223 Heme O C49H56FeN4O5 [cytosol] + 3e-06 Lipoate (protein bound) [cytosol] + 7e-06 Molybdopterin cytosine dinucleotide [cytosol] + 7e-06 Molybdopterin guanine dinucleotide [cytosol] + 0.001345 murein3p3p [periplasm] + 0.000605 murein3px4p [periplasm] + 0.005381 murein4p4p [periplasm] + 0.005448 murein4px4p [periplasm] + 0.000673 murein4px4px4p [periplasm] + 0.012366 Phosphatidylethanolamine (dihexadecanoyl, n-C16:0) [cytosol] + 0.031798 pe160 [periplasm] + 0.009618 Phosphatidylethanolamine (dihexadec-9enoyl, n-C16:1) [cytosol] + 0.024732 pe161 [periplasm] + 0.004957 Phosphatidylethanolamine (dioctadec-11-enoyl, n-C18:1) [cytosol] + 0.012747 pe181 [periplasm] + 0.005707 Phosphatidylglycerol (dihexadecanoyl, n-C16:0) [cytosol] + 0.004892 pg160 [periplasm] + 0.004439 Phosphatidylglycerol (dihexadec-9-enoyl, n-C16:1) [cytosol] + 0.003805 pg161 [periplasm] + 0.002288 Phosphatidylglycerol (dioctadec-11-enoyl, n-C18:1) [cytosol] + 0.001961 pg181 [periplasm] => 53.95 ADP [cytosol] + 53.9459 Phosphate [cytosol] + 0.749831 PPi [cytosol] + 53.95 H+ [cytosol]